# Degradation of aromatic compounds - Ruminococcus sp. FMB-CY1
KEGG pathway ruc01220
Organism: Ruminococcus sp. FMB-CY1 (Prokaryotes > Bacteria > Clostridia > Ruminococcus)
Derived from the reference map by orthology, which does not show that the pathway is active here.
Only part of this genome's gene assignments is listed here.
Class: Pathway map

[Reactions]
Acetaldehyde => Acetyl-CoA. Acetaldehyde + CoA + NAD+ <=> Acetyl-CoA + NADH + H+ (R00228, EC 1.2.1.10). Catalysed by acetaldehyde dehydrogenase / alcohol dehydrogenase: adhE (LCN94_07030).
1-Hydroxymethylnaphthalene => 1-Naphthaldehyde. 1-Hydroxymethylnaphthalene + NAD+ <=> 1-Naphthaldehyde + NADH + H+ (R06917, EC 1.1.1.1). Catalysed by acetaldehyde dehydrogenase / alcohol dehydrogenase: adhE.
(2-Naphthyl)methanol => 2-Naphthaldehyde. (2-Naphthyl)methanol + NAD+ <=> 2-Naphthaldehyde + NADH + H+ (R06927, EC 1.1.1.1). Catalysed by acetaldehyde dehydrogenase / alcohol dehydrogenase: adhE.
